Pathway: Fluorobenzoate degradation - Tolypothrix sp. PCC 7601
KEGG pathway toi00364
Organism: Tolypothrix sp. PCC 7601 (Prokaryotes > Bacteria > Cyanobacteriota > Tolypothrix)
Projected from a reference pathway through KEGG orthologs, so not all of it need apply to this organism.
Only part of this genome's gene assignments is listed here.
Class: Metabolism > Xenobiotics biodegradation and metabolism

## Reactions
- 5-Fluoromuconolactone => 2-Maleylacetate. 5-Fluoromuconolactone + H2O <=> 2-Maleylacetate + Hydrofluoric acid (R08120, EC 3.1.1.45). Catalysed by carboxymethylenebutenolidase: HG267_07925, HG267_17960, HG267_25125, HG267_27560, HG267_28140.
- 4-Fluoromuconolactone => 2-Maleylacetate. 4-Fluoromuconolactone + H2O <=> 2-Maleylacetate + Hydrofluoric acid (R08121, EC 3.1.1.45). Catalysed by carboxymethylenebutenolidase: HG267_07925, HG267_17960, HG267_25125, HG267_27560, HG267_28140.
